Phenylobacterium-zucineum (paromita98/RECONSTRUCTION-OF-GENOME-SCALE-METABOLIC-MODEL): Entner-Doudoroff pathway III (semi-phosphorylative)
Organism: Phenylobacterium zucineum
22 reactions and 6 genes.

reaction | equation | compartment | EC | gene rule | PMID
rxn00459_c0: 2-phospho-D-glycerate hydro-lyase (phosphoenolpyruvate-forming) | 2-Phospho-D-glycerate <-> H2O + Phosphoenolpyruvate | cytosol | 4.2.1.11 | NC_011144_1_1957917_1956661 | -
rxn00148_c0: ATP:pyruvate 2-O-phosphotransferase | H+ + ADP + Phosphoenolpyruvate -> Pyruvate + ATP | cytosol | 2.7.1.40 | NC_011144_1_3688962_3687583 | -
rxn00783_c0: 2-dehydro-3-deoxy-D-galactonate-6-phosphate D-glyceraldehyde-3-phosphate-lyase (pyruvate-forming) | 2-Dehydro-3-deoxy-D-galactonate 6-phosphate <-> Pyruvate + Glyceraldehyde3-phosphate | cytosol | 4.1.2.55, 4.1.2.14 | NC_011144_1_3684055_3683492 | -
rxn03884_c0: 2-dehydro-3-deoxy-D-gluconate-6-phosphate D-glyceraldehyde-3-phosphate-lyase | 2-Keto-3-deoxy-6-phosphogluconate <-> Pyruvate + Glyceraldehyde3-phosphate | cytosol | 4.1.2.55, 4.1.2.14 | NC_011144_1_3684055_3683492 | -
rxn15044_c0: D-4-Hydroxy-2-oxoglutarate glyoxylate-lyase | (2R)-2-hydroxy-4-oxopentanedioate <-> Pyruvate + Glyoxalate | cytosol | 4.1.2.55, 4.1.2.14 | NC_011144_1_3684055_3683492 | -
rxn00304_c0: GTP:pyruvate 2-O-phosphotransferase | H+ + Phosphoenolpyruvate + GDP -> Pyruvate + GTP | cytosol | 2.7.1.40 | NC_011144_1_3688962_3687583 | -
rxn00411_c0: CTP:pyruvate 2-O-phosphotransferase | H+ + Phosphoenolpyruvate + CDP -> Pyruvate + CTP | cytosol | 2.7.1.40 | NC_011144_1_3688962_3687583 | -
rxn00460_c0: UTP:pyruvate 2-O-phosphotransferase | H+ + UDP + Phosphoenolpyruvate -> Pyruvate + UTP | cytosol | 2.7.1.40 | NC_011144_1_3688962_3687583 | -
rxn00517_c0: ITP:pyruvate 2-O-phosphotransferase | H+ + Phosphoenolpyruvate + IDP -> Pyruvate + ITP | cytosol | 2.7.1.40 | NC_011144_1_3688962_3687583 | -
rxn00840_c0: dATP:pyruvate 2-O-phosphotransferase | H+ + Phosphoenolpyruvate + dADP -> Pyruvate + dATP | cytosol | 2.7.1.40 | NC_011144_1_3688962_3687583 | -
rxn01354_c0: dGTP:pyruvate 2-O-phosphotransferase | H+ + Phosphoenolpyruvate + dGDP -> Pyruvate + dGTP | cytosol | 2.7.1.40 | NC_011144_1_3688962_3687583 | -
rxn01667_c0: NTP:pyruvate O2-phosphotransferase | H+ + Phosphoenolpyruvate + NDP -> Pyruvate + NTP | cytosol | 2.7.1.40 | NC_011144_1_3688962_3687583 | -
rxn01106_c0: 2-Phospho-D-glycerate 2,3-phosphomutase | 2-Phospho-D-glycerate <-> 3-Phosphoglycerate | cytosol | 5.4.2.11, 3.1.3.13 | NC_011143_1_32665_31997 or NC_011144_1_3378067_3377366 | -
rxn01107_c0: D-Glucono-1,5-lactone lactonohydrolase | H2O + Gluconolactone -> H+ + GLCN | cytosol | 3.1.1.17 | - | -
rxn01121_c0: D-gluconate hydro-lyase (2-dehydro-3-deoxy-D-gluconate-forming) | GLCN -> H2O + 2-keto-3-deoxygluconate | cytosol | 4.2.1.140, 4.2.1.39 | NC_011144_1_2837121_2838311 | -
rxn01123_c0: ATP:2-dehydro-3-deoxy-D-gluconate 6-phosphotransferase | ATP + 2-keto-3-deoxygluconate -> H+ + ADP + 2-Keto-3-deoxy-6-phosphogluconate | cytosol | 2.7.1.178, 2.7.1.45 | - | -
rxn15220_c0: ATP:2-dehydro-3-deoxy-D-gluconate 6-phosphotransferase | ATP + 2-keto-3-deoxygluconate -> H+ + ADP + 2-Dehydro-3-deoxy-D-galactonate 6-phosphate | cytosol | 2.7.1.178, 2.7.1.45 | - | -
rxn01829_c0: L-Arabinono-1,5-lactone lactonohydrolase | H2O + L-Arabinono-1,5-lactone -> H+ + L-Arabinonate | cytosol | 3.1.1.17 | - | -
rxn02100_c0: L-Gulono-1,4-lactone lactonohydrolase | H2O + L-Gulonolactone <-> H+ + Gulonate | cytosol | 3.1.1.17 | - | -
rxn02663_c0: epsilon-Caprolactone lactonohydrolase | H2O + 2-Oxepanone -> H+ + 6-Hydroxyhexanoate | cytosol | 3.1.1.17 | - | -
rxn02936_c0: 3-Phospho-D-erythronate hydro-lyase | 3-Phospho-D-erythronate <-> H2O + Phosphoenol-4-deoxy-3-tetrulosonate | cytosol | 4.2.1.11 | NC_011144_1_1957917_1956661 | -
rxn03275_c0: L-Dehydroascorbate lactonohydrolase | H2O + Dehydroascorbate -> 2,3-Dioxo-L-gulonate | cytosol | 3.1.1.17 | - | -